Transport in Mycoplasma parvum str. Indiana
Subsystem of KBase model GCF_000477415.1, a genome-scale metabolic model of Mycoplasma parvum str. Indiana. It holds 11 reactions and 4 genes.
The model file names no subsystems; reactions are grouped by the subsystem or pathway that their identifiers have in BiGG, VMH, KEGG or MetaCyc, so a group may be only a fragment of its pathway.

- Phosphoenolpyruvate [cytosol] + Salicin [extracellular space] <=> Pyruvate [cytosol] + Salicin-6P [cytosol]. salicin transport via PEP:Pyr PTS, encoded by PRV_RS01400 and PRV_RS01255.
- H2O [cytosol] + ATP [cytosol] + Ferrichrome [extracellular space] => ADP [cytosol] + Phosphate [cytosol] + H+ [cytosol] + Ferrichrome [cytosol]. ferrichrome transport via ABC system, encoded by PRV_RS02055.
- H2O [cytosol] + ATP [cytosol] + 2 Citrate [extracellular space] + fe3 [extracellular space] => ADP [cytosol] + Phosphate [cytosol] + H+ [cytosol] + 2 Citrate [cytosol] + fe3 [cytosol]. iron (III) dicitrate transport via ABC system, encoded by PRV_RS02045.
- H2O [cytosol] + ATP [cytosol] + Mg [extracellular space] => ADP [cytosol] + Phosphate [cytosol] + H+ [cytosol] + Mg [cytosol]. Mg2+-importing ATPase (EC 3.6.3.2, 7.2.2.m), no gene assigned.
- O2 [extracellular space] <=> O2 [cytosol]. O2 transport via diffusion, no gene assigned.
- CO2 [extracellular space] <=> CO2 [cytosol]. CO2 transporter via diffusion, no gene assigned.
- Sulfate [extracellular space] + H+ [extracellular space] => Sulfate [cytosol] + H+ [cytosol]. sulfate transport in via proton symport (EC 2.A.53.-.-), no gene assigned.
- Co2+ [extracellular space] => Co2+ [cytosol]. cobalt transport in/out via permease (no H+), no gene assigned.
- Cl- [extracellular space] => Cl- [cytosol]. chlorideion transport out via diffusion, no gene assigned.
- Zn2+ [extracellular space] + H+ [cytosol] + K+ [cytosol] => Zn2+ [cytosol] + H+ [extracellular space] + K+ [extracellular space]. ZN2t4, no gene assigned.
- NH3 [extracellular space] + K+ [cytosol] => NH3 [cytosol] + K+ [extracellular space]. ammonium transport out via K+ antiport, no gene assigned.